Path2Models BMID000000142342: Riboflavin metabolism
Organism: Lactobacillus helveticus (strain H10)
3 reactions and 1 gene.
The model assigns no subsystems; reactions are grouped by the KEGG pathway of their KEGG reaction, so a group may be only a fragment of its pathway. Arrows are two-way because the pipeline did not curate directions.

- H(+) + ATP + flavin mononucleotide <-> diphosphate(3-) + FAD in the intracellular. ATP:FMN adenylyltransferase (EC 2.7.7.2), encoded by LBHH_0819. KEGG R00161.
- H(+) + flavin mononucleotide + ADP <-> riboflavin + ATP in the intracellular. ATP:riboflavin 5'-phosphotransferase (EC 2.7.1.26), encoded by LBHH_0819. KEGG R00549.
- H(+) + CDP + flavin mononucleotide <-> riboflavin + CTP(3-) in the intracellular. CTP:riboflavin 5'-phosphotransferase (EC 2.7.1.161), encoded by LBHH_0819. KEGG R08574.